The Consensus Genome-Scale Metabolic Model of Yeast (hongzhonglu/digital_cell_course): Sphingoglycolipid metabolism
Organism: Saccharomyces cerevisiae S288C
90 reactions and 4 genes.

1. MIPC synthase, EC 2.-.-.-, 2.4.-.-
   GDP-alpha-D-mannose + inositol-P-ceramide A (C24) -> GDP + H+ + mannosylinositol phosphorylceramide A (C24)  (Golgi)
   Genes: (CSG2 and CSH1) or (CSG2 and SUR1)
   Evidence: PMID 12954640, 18296751
   Note: model.S(604,597) curated (PR #222)

2. inositolphosphotransferase (PI (1-16:0, 2-16:1) MIPC-A (C24)), EC 2.-.-.-
   mannosylinositol phosphorylceramide A (C24) [Golgi] + 1-phosphatidyl-1D-myo-inositol (1-16:0, 2-16:1) [Golgi membrane] -> inositol phosphomannosylinositol phosphoceramide A (C24) [Golgi] + diglyceride (1-16:0, 2-16:1) [Golgi membrane]
   Genes: IPT1
   Evidence: PMID 18296751, 9368028

3. inositolphosphotransferase (PI (1-16:1, 2-16:1) MIPC-A (C24)), EC 2.-.-.-
   mannosylinositol phosphorylceramide A (C24) [Golgi] + 1-phosphatidyl-1D-myo-inositol (1-16:1, 2-16:1) [Golgi membrane] -> inositol phosphomannosylinositol phosphoceramide A (C24) [Golgi] + diglyceride (1-16:1, 2-16:1) [Golgi membrane]
   Genes: IPT1
   Evidence: PMID 18296751, 9368028

4. inositolphosphotransferase (PI (1-18:0, 2-16:1) MIPC-A (C24)), EC 2.-.-.-
   mannosylinositol phosphorylceramide A (C24) [Golgi] + 1-phosphatidyl-1D-myo-inositol (1-18:0, 2-16:1) [Golgi membrane] -> inositol phosphomannosylinositol phosphoceramide A (C24) [Golgi] + diglyceride (1-18:0, 2-16:1) [Golgi membrane]
   Genes: IPT1
   Evidence: PMID 18296751, 9368028

5. inositolphosphotransferase (PI (1-18:1, 2-16:1) MIPC-A (C24)), EC 2.-.-.-
   mannosylinositol phosphorylceramide A (C24) [Golgi] + 1-phosphatidyl-1D-myo-inositol (1-18:1, 2-16:1) [Golgi membrane] -> inositol phosphomannosylinositol phosphoceramide A (C24) [Golgi] + diglyceride (1-18:1, 2-16:1) [Golgi membrane]
   Genes: IPT1
   Evidence: PMID 18296751, 9368028

6. inositolphosphotransferase (PI (1-16:0, 2-18:1) MIPC-A (C24)), EC 2.-.-.-
   mannosylinositol phosphorylceramide A (C24) [Golgi] + 1-phosphatidyl-1D-myo-inositol (1-16:0, 2-18:1) [Golgi membrane] -> inositol phosphomannosylinositol phosphoceramide A (C24) [Golgi] + diglyceride (1-16:0, 2-18:1) [Golgi membrane]
   Genes: IPT1
   Evidence: PMID 18296751, 9368028

7. inositolphosphotransferase (PI (1-16:1, 2-18:1) MIPC-A (C24)), EC 2.-.-.-
   mannosylinositol phosphorylceramide A (C24) [Golgi] + 1-phosphatidyl-1D-myo-inositol (1-16:1, 2-18:1) [Golgi membrane] -> inositol phosphomannosylinositol phosphoceramide A (C24) [Golgi] + diglyceride (1-16:1, 2-18:1) [Golgi membrane]
   Genes: IPT1
   Evidence: PMID 18296751, 9368028

8. inositolphosphotransferase (PI (1-18:0, 2-18:1) MIPC-A (C24)), EC 2.-.-.-
   mannosylinositol phosphorylceramide A (C24) [Golgi] + 1-phosphatidyl-1D-myo-inositol (1-18:0, 2-18:1) [Golgi membrane] -> inositol phosphomannosylinositol phosphoceramide A (C24) [Golgi] + diglyceride (1-18:0, 2-18:1) [Golgi membrane]
   Genes: IPT1
   Evidence: PMID 18296751, 9368028

9. inositolphosphotransferase (PI (1-18:1, 2-18:1) MIPC-A (C24)), EC 2.-.-.-
   mannosylinositol phosphorylceramide A (C24) [Golgi] + 1-phosphatidyl-1D-myo-inositol (1-18:1, 2-18:1) [Golgi membrane] -> inositol phosphomannosylinositol phosphoceramide A (C24) [Golgi] + diglyceride (1-18:1, 2-18:1) [Golgi membrane]
   Genes: IPT1
   Evidence: PMID 18296751, 9368028

10. MIPC synthase, EC 2.-.-.-, 2.4.-.-
   GDP-alpha-D-mannose + inositol-P-ceramide A (C26) -> GDP + H+ + mannosylinositol phosphorylceramide A (C26)  (Golgi)
   Genes: (CSG2 and CSH1) or (CSG2 and SUR1)
   Evidence: PMID 12954640, 18296751
   Note: model.S(604,598) curated (PR #222)

11. inositolphosphotransferase (PI (1-16:0, 2-16:1) MIPC-A (C26)), EC 2.-.-.-
   mannosylinositol phosphorylceramide A (C26) [Golgi] + 1-phosphatidyl-1D-myo-inositol (1-16:0, 2-16:1) [Golgi membrane] -> inositol phosphomannosylinositol phosphoceramide A (C26) [Golgi] + diglyceride (1-16:0, 2-16:1) [Golgi membrane]
   Genes: IPT1
   Evidence: PMID 18296751, 9368028

12. inositolphosphotransferase (PI (1-16:1, 2-16:1) MIPC-A (C26)), EC 2.-.-.-
   mannosylinositol phosphorylceramide A (C26) [Golgi] + 1-phosphatidyl-1D-myo-inositol (1-16:1, 2-16:1) [Golgi membrane] -> inositol phosphomannosylinositol phosphoceramide A (C26) [Golgi] + diglyceride (1-16:1, 2-16:1) [Golgi membrane]
   Genes: IPT1
   Evidence: PMID 18296751, 9368028

13. inositolphosphotransferase (PI (1-18:0, 2-16:1) MIPC-A (C26)), EC 2.-.-.-
   mannosylinositol phosphorylceramide A (C26) [Golgi] + 1-phosphatidyl-1D-myo-inositol (1-18:0, 2-16:1) [Golgi membrane] -> inositol phosphomannosylinositol phosphoceramide A (C26) [Golgi] + diglyceride (1-18:0, 2-16:1) [Golgi membrane]
   Genes: IPT1
   Evidence: PMID 18296751, 9368028

14. inositolphosphotransferase (PI (1-18:1, 2-16:1) MIPC-A (C26)), EC 2.-.-.-
   mannosylinositol phosphorylceramide A (C26) [Golgi] + 1-phosphatidyl-1D-myo-inositol (1-18:1, 2-16:1) [Golgi membrane] -> inositol phosphomannosylinositol phosphoceramide A (C26) [Golgi] + diglyceride (1-18:1, 2-16:1) [Golgi membrane]
   Genes: IPT1
   Evidence: PMID 18296751, 9368028

15. inositolphosphotransferase (PI (1-16:0, 2-18:1) MIPC-A (C26)), EC 2.-.-.-
   mannosylinositol phosphorylceramide A (C26) [Golgi] + 1-phosphatidyl-1D-myo-inositol (1-16:0, 2-18:1) [Golgi membrane] -> inositol phosphomannosylinositol phosphoceramide A (C26) [Golgi] + diglyceride (1-16:0, 2-18:1) [Golgi membrane]
   Genes: IPT1
   Evidence: PMID 18296751, 9368028

16. inositolphosphotransferase (PI (1-16:1, 2-18:1) MIPC-A (C26)), EC 2.-.-.-
   mannosylinositol phosphorylceramide A (C26) [Golgi] + 1-phosphatidyl-1D-myo-inositol (1-16:1, 2-18:1) [Golgi membrane] -> inositol phosphomannosylinositol phosphoceramide A (C26) [Golgi] + diglyceride (1-16:1, 2-18:1) [Golgi membrane]
   Genes: IPT1
   Evidence: PMID 18296751, 9368028

17. inositolphosphotransferase (PI (1-18:0, 2-18:1) MIPC-A (C26)), EC 2.-.-.-
   mannosylinositol phosphorylceramide A (C26) [Golgi] + 1-phosphatidyl-1D-myo-inositol (1-18:0, 2-18:1) [Golgi membrane] -> inositol phosphomannosylinositol phosphoceramide A (C26) [Golgi] + diglyceride (1-18:0, 2-18:1) [Golgi membrane]
   Genes: IPT1
   Evidence: PMID 18296751, 9368028

18. inositolphosphotransferase (PI (1-18:1, 2-18:1) MIPC-A (C26)), EC 2.-.-.-
   mannosylinositol phosphorylceramide A (C26) [Golgi] + 1-phosphatidyl-1D-myo-inositol (1-18:1, 2-18:1) [Golgi membrane] -> inositol phosphomannosylinositol phosphoceramide A (C26) [Golgi] + diglyceride (1-18:1, 2-18:1) [Golgi membrane]
   Genes: IPT1
   Evidence: PMID 18296751, 9368028

19. MIPC synthase, EC 2.-.-.-, 2.4.-.-
   GDP-alpha-D-mannose + inositol-P-ceramide B' (C24) -> GDP + H+ + mannosylinositol phosphorylceramide B' (C24)  (Golgi)
   Genes: (CSG2 and CSH1) or (CSG2 and SUR1)
   Evidence: PMID 12954640, 18296751
   Note: model.S(604,599) curated (PR #222)

20. inositolphosphotransferase (PI (1-16:0, 2-16:1) MIPC-B' (C24)), EC 2.-.-.-
   mannosylinositol phosphorylceramide B' (C24) [Golgi] + 1-phosphatidyl-1D-myo-inositol (1-16:0, 2-16:1) [Golgi membrane] -> inositol phosphomannosylinositol phosphoceramide B' (C24) [Golgi] + diglyceride (1-16:0, 2-16:1) [Golgi membrane]
   Genes: IPT1
   Evidence: PMID 18296751, 9368028

21. inositolphosphotransferase (PI (1-16:1, 2-16:1) MIPC-B' (C24)), EC 2.-.-.-
   mannosylinositol phosphorylceramide B' (C24) [Golgi] + 1-phosphatidyl-1D-myo-inositol (1-16:1, 2-16:1) [Golgi membrane] -> inositol phosphomannosylinositol phosphoceramide B' (C24) [Golgi] + diglyceride (1-16:1, 2-16:1) [Golgi membrane]
   Genes: IPT1
   Evidence: PMID 18296751, 9368028

22. inositolphosphotransferase (PI (1-18:0, 2-16:1) MIPC-B' (C24)), EC 2.-.-.-
   mannosylinositol phosphorylceramide B' (C24) [Golgi] + 1-phosphatidyl-1D-myo-inositol (1-18:0, 2-16:1) [Golgi membrane] -> inositol phosphomannosylinositol phosphoceramide B' (C24) [Golgi] + diglyceride (1-18:0, 2-16:1) [Golgi membrane]
   Genes: IPT1
   Evidence: PMID 18296751, 9368028

23. inositolphosphotransferase (PI (1-18:1, 2-16:1) MIPC-B' (C24)), EC 2.-.-.-
   mannosylinositol phosphorylceramide B' (C24) [Golgi] + 1-phosphatidyl-1D-myo-inositol (1-18:1, 2-16:1) [Golgi membrane] -> inositol phosphomannosylinositol phosphoceramide B' (C24) [Golgi] + diglyceride (1-18:1, 2-16:1) [Golgi membrane]
   Genes: IPT1
   Evidence: PMID 18296751, 9368028

24. inositolphosphotransferase (PI (1-16:0, 2-18:1) MIPC-B' (C24)), EC 2.-.-.-
   mannosylinositol phosphorylceramide B' (C24) [Golgi] + 1-phosphatidyl-1D-myo-inositol (1-16:0, 2-18:1) [Golgi membrane] -> inositol phosphomannosylinositol phosphoceramide B' (C24) [Golgi] + diglyceride (1-16:0, 2-18:1) [Golgi membrane]
   Genes: IPT1
   Evidence: PMID 18296751, 9368028

25. inositolphosphotransferase (PI (1-16:1, 2-18:1) MIPC-B' (C24)), EC 2.-.-.-
   mannosylinositol phosphorylceramide B' (C24) [Golgi] + 1-phosphatidyl-1D-myo-inositol (1-16:1, 2-18:1) [Golgi membrane] -> inositol phosphomannosylinositol phosphoceramide B' (C24) [Golgi] + diglyceride (1-16:1, 2-18:1) [Golgi membrane]
   Genes: IPT1
   Evidence: PMID 18296751, 9368028

26. inositolphosphotransferase (PI (1-18:0, 2-18:1) MIPC-B' (C24)), EC 2.-.-.-
   mannosylinositol phosphorylceramide B' (C24) [Golgi] + 1-phosphatidyl-1D-myo-inositol (1-18:0, 2-18:1) [Golgi membrane] -> inositol phosphomannosylinositol phosphoceramide B' (C24) [Golgi] + diglyceride (1-18:0, 2-18:1) [Golgi membrane]
   Genes: IPT1
   Evidence: PMID 18296751, 9368028

27. inositolphosphotransferase (PI (1-18:1, 2-18:1) MIPC-B' (C24)), EC 2.-.-.-
   mannosylinositol phosphorylceramide B' (C24) [Golgi] + 1-phosphatidyl-1D-myo-inositol (1-18:1, 2-18:1) [Golgi membrane] -> inositol phosphomannosylinositol phosphoceramide B' (C24) [Golgi] + diglyceride (1-18:1, 2-18:1) [Golgi membrane]
   Genes: IPT1
   Evidence: PMID 18296751, 9368028

28. MIPC synthase, EC 2.-.-.-, 2.4.-.-
   GDP-alpha-D-mannose + inositol-P-ceramide B' (C26) -> GDP + H+ + mannosylinositol phosphorylceramide B' (C26)  (Golgi)
   Genes: (CSG2 and CSH1) or (CSG2 and SUR1)
   Evidence: PMID 12954640, 18296751
   Note: model.S(604,600) curated (PR #222)

29. inositolphosphotransferase (PI (1-16:0, 2-16:1) MIPC-B' (C26)), EC 2.-.-.-
   mannosylinositol phosphorylceramide B' (C26) [Golgi] + 1-phosphatidyl-1D-myo-inositol (1-16:0, 2-16:1) [Golgi membrane] -> inositol phosphomannosylinositol phosphoceramide B' (C26) [Golgi] + diglyceride (1-16:0, 2-16:1) [Golgi membrane]
   Genes: IPT1
   Evidence: PMID 18296751, 9368028

30. inositolphosphotransferase (PI (1-16:1, 2-16:1) MIPC-B' (C26)), EC 2.-.-.-
   mannosylinositol phosphorylceramide B' (C26) [Golgi] + 1-phosphatidyl-1D-myo-inositol (1-16:1, 2-16:1) [Golgi membrane] -> inositol phosphomannosylinositol phosphoceramide B' (C26) [Golgi] + diglyceride (1-16:1, 2-16:1) [Golgi membrane]
   Genes: IPT1
   Evidence: PMID 18296751, 9368028

31. inositolphosphotransferase (PI (1-18:0, 2-16:1) MIPC-B' (C26)), EC 2.-.-.-
   mannosylinositol phosphorylceramide B' (C26) [Golgi] + 1-phosphatidyl-1D-myo-inositol (1-18:0, 2-16:1) [Golgi membrane] -> inositol phosphomannosylinositol phosphoceramide B' (C26) [Golgi] + diglyceride (1-18:0, 2-16:1) [Golgi membrane]
   Genes: IPT1
   Evidence: PMID 18296751, 9368028

32. inositolphosphotransferase (PI (1-18:1, 2-16:1) MIPC-B' (C26)), EC 2.-.-.-
   mannosylinositol phosphorylceramide B' (C26) [Golgi] + 1-phosphatidyl-1D-myo-inositol (1-18:1, 2-16:1) [Golgi membrane] -> inositol phosphomannosylinositol phosphoceramide B' (C26) [Golgi] + diglyceride (1-18:1, 2-16:1) [Golgi membrane]
   Genes: IPT1
   Evidence: PMID 18296751, 9368028

33. inositolphosphotransferase (PI (1-16:0, 2-18:1) MIPC-B' (C26)), EC 2.-.-.-
   mannosylinositol phosphorylceramide B' (C26) [Golgi] + 1-phosphatidyl-1D-myo-inositol (1-16:0, 2-18:1) [Golgi membrane] -> inositol phosphomannosylinositol phosphoceramide B' (C26) [Golgi] + diglyceride (1-16:0, 2-18:1) [Golgi membrane]
   Genes: IPT1
   Evidence: PMID 18296751, 9368028

34. inositolphosphotransferase (PI (1-16:1, 2-18:1) MIPC-B' (C26)), EC 2.-.-.-
   mannosylinositol phosphorylceramide B' (C26) [Golgi] + 1-phosphatidyl-1D-myo-inositol (1-16:1, 2-18:1) [Golgi membrane] -> inositol phosphomannosylinositol phosphoceramide B' (C26) [Golgi] + diglyceride (1-16:1, 2-18:1) [Golgi membrane]
   Genes: IPT1
   Evidence: PMID 18296751, 9368028

35. inositolphosphotransferase (PI (1-18:0, 2-18:1) MIPC-B' (C26)), EC 2.-.-.-
   mannosylinositol phosphorylceramide B' (C26) [Golgi] + 1-phosphatidyl-1D-myo-inositol (1-18:0, 2-18:1) [Golgi membrane] -> inositol phosphomannosylinositol phosphoceramide B' (C26) [Golgi] + diglyceride (1-18:0, 2-18:1) [Golgi membrane]
   Genes: IPT1
   Evidence: PMID 18296751, 9368028

36. inositolphosphotransferase (PI (1-18:1, 2-18:1) MIPC-B' (C26)), EC 2.-.-.-
   mannosylinositol phosphorylceramide B' (C26) [Golgi] + 1-phosphatidyl-1D-myo-inositol (1-18:1, 2-18:1) [Golgi membrane] -> inositol phosphomannosylinositol phosphoceramide B' (C26) [Golgi] + diglyceride (1-18:1, 2-18:1) [Golgi membrane]
   Genes: IPT1
   Evidence: PMID 18296751, 9368028

37. MIPC synthase, EC 2.-.-.-, 2.4.-.-
   GDP-alpha-D-mannose + inositol-P-ceramide B (C24) -> GDP + H+ + mannosylinositol phosphorylceramide B (C24)  (Golgi)
   Genes: (CSG2 and CSH1) or (CSG2 and SUR1)
   Evidence: PMID 12954640, 18296751
   Note: model.S(604,601) curated (PR #222)

38. inositolphosphotransferase (PI (1-16:0, 2-16:1) MIPC-B (C24)), EC 2.-.-.-
   mannosylinositol phosphorylceramide B (C24) [Golgi] + 1-phosphatidyl-1D-myo-inositol (1-16:0, 2-16:1) [Golgi membrane] -> inositol phosphomannosylinositol phosphoceramide B (C24) [Golgi] + diglyceride (1-16:0, 2-16:1) [Golgi membrane]
   Genes: IPT1
   Evidence: PMID 18296751, 9368028

39. inositolphosphotransferase (PI (1-16:1, 2-16:1) MIPC-B (C24)), EC 2.-.-.-
   mannosylinositol phosphorylceramide B (C24) [Golgi] + 1-phosphatidyl-1D-myo-inositol (1-16:1, 2-16:1) [Golgi membrane] -> inositol phosphomannosylinositol phosphoceramide B (C24) [Golgi] + diglyceride (1-16:1, 2-16:1) [Golgi membrane]
   Genes: IPT1
   Evidence: PMID 18296751, 9368028

40. inositolphosphotransferase (PI (1-18:0, 2-16:1) MIPC-B (C24)), EC 2.-.-.-
   mannosylinositol phosphorylceramide B (C24) [Golgi] + 1-phosphatidyl-1D-myo-inositol (1-18:0, 2-16:1) [Golgi membrane] -> inositol phosphomannosylinositol phosphoceramide B (C24) [Golgi] + diglyceride (1-18:0, 2-16:1) [Golgi membrane]
   Genes: IPT1
   Evidence: PMID 18296751, 9368028

41. inositolphosphotransferase (PI (1-18:1, 2-16:1) MIPC-B (C24)), EC 2.-.-.-
   mannosylinositol phosphorylceramide B (C24) [Golgi] + 1-phosphatidyl-1D-myo-inositol (1-18:1, 2-16:1) [Golgi membrane] -> inositol phosphomannosylinositol phosphoceramide B (C24) [Golgi] + diglyceride (1-18:1, 2-16:1) [Golgi membrane]
   Genes: IPT1
   Evidence: PMID 18296751, 9368028

42. inositolphosphotransferase (PI (1-16:0, 2-18:1) MIPC-B (C24)), EC 2.-.-.-
   mannosylinositol phosphorylceramide B (C24) [Golgi] + 1-phosphatidyl-1D-myo-inositol (1-16:0, 2-18:1) [Golgi membrane] -> inositol phosphomannosylinositol phosphoceramide B (C24) [Golgi] + diglyceride (1-16:0, 2-18:1) [Golgi membrane]
   Genes: IPT1
   Evidence: PMID 18296751, 9368028

43. inositolphosphotransferase (PI (1-16:1, 2-18:1) MIPC-B (C24)), EC 2.-.-.-
   mannosylinositol phosphorylceramide B (C24) [Golgi] + 1-phosphatidyl-1D-myo-inositol (1-16:1, 2-18:1) [Golgi membrane] -> inositol phosphomannosylinositol phosphoceramide B (C24) [Golgi] + diglyceride (1-16:1, 2-18:1) [Golgi membrane]
   Genes: IPT1
   Evidence: PMID 18296751, 9368028

44. inositolphosphotransferase (PI (1-18:0, 2-18:1) MIPC-B (C24)), EC 2.-.-.-
   mannosylinositol phosphorylceramide B (C24) [Golgi] + 1-phosphatidyl-1D-myo-inositol (1-18:0, 2-18:1) [Golgi membrane] -> inositol phosphomannosylinositol phosphoceramide B (C24) [Golgi] + diglyceride (1-18:0, 2-18:1) [Golgi membrane]
   Genes: IPT1
   Evidence: PMID 18296751, 9368028

45. inositolphosphotransferase (PI (1-18:1, 2-18:1) MIPC-B (C24)), EC 2.-.-.-
   mannosylinositol phosphorylceramide B (C24) [Golgi] + 1-phosphatidyl-1D-myo-inositol (1-18:1, 2-18:1) [Golgi membrane] -> inositol phosphomannosylinositol phosphoceramide B (C24) [Golgi] + diglyceride (1-18:1, 2-18:1) [Golgi membrane]
   Genes: IPT1
   Evidence: PMID 18296751, 9368028

46. MIPC synthase, EC 2.-.-.-, 2.4.-.-
   GDP-alpha-D-mannose + inositol-P-ceramide B (C26) -> GDP + H+ + mannosylinositol phosphorylceramide B (C26)  (Golgi)
   Genes: (CSG2 and CSH1) or (CSG2 and SUR1)
   Evidence: PMID 12954640, 18296751
   Note: model.S(604,602) curated (PR #222)

47. inositolphosphotransferase (PI (1-16:0, 2-16:1) MIPC-B (C26)), EC 2.-.-.-
   mannosylinositol phosphorylceramide B (C26) [Golgi] + 1-phosphatidyl-1D-myo-inositol (1-16:0, 2-16:1) [Golgi membrane] -> inositol phosphomannosylinositol phosphoceramide B (C26) [Golgi] + diglyceride (1-16:0, 2-16:1) [Golgi membrane]
   Genes: IPT1
   Evidence: PMID 18296751, 9368028

48. inositolphosphotransferase (PI (1-16:1, 2-16:1) MIPC-B (C26)), EC 2.-.-.-
   mannosylinositol phosphorylceramide B (C26) [Golgi] + 1-phosphatidyl-1D-myo-inositol (1-16:1, 2-16:1) [Golgi membrane] -> inositol phosphomannosylinositol phosphoceramide B (C26) [Golgi] + diglyceride (1-16:1, 2-16:1) [Golgi membrane]
   Genes: IPT1
   Evidence: PMID 18296751, 9368028

49. inositolphosphotransferase (PI (1-18:0, 2-16:1) MIPC-B (C26)), EC 2.-.-.-
   mannosylinositol phosphorylceramide B (C26) [Golgi] + 1-phosphatidyl-1D-myo-inositol (1-18:0, 2-16:1) [Golgi membrane] -> inositol phosphomannosylinositol phosphoceramide B (C26) [Golgi] + diglyceride (1-18:0, 2-16:1) [Golgi membrane]
   Genes: IPT1
   Evidence: PMID 18296751, 9368028

50. inositolphosphotransferase (PI (1-18:1, 2-16:1) MIPC-B (C26)), EC 2.-.-.-
   mannosylinositol phosphorylceramide B (C26) [Golgi] + 1-phosphatidyl-1D-myo-inositol (1-18:1, 2-16:1) [Golgi membrane] -> inositol phosphomannosylinositol phosphoceramide B (C26) [Golgi] + diglyceride (1-18:1, 2-16:1) [Golgi membrane]
   Genes: IPT1
   Evidence: PMID 18296751, 9368028

51. inositolphosphotransferase (PI (1-16:0, 2-18:1) MIPC-B (C26)), EC 2.-.-.-
   mannosylinositol phosphorylceramide B (C26) [Golgi] + 1-phosphatidyl-1D-myo-inositol (1-16:0, 2-18:1) [Golgi membrane] -> inositol phosphomannosylinositol phosphoceramide B (C26) [Golgi] + diglyceride (1-16:0, 2-18:1) [Golgi membrane]
   Genes: IPT1
   Evidence: PMID 18296751, 9368028

52. inositolphosphotransferase (PI (1-16:1, 2-18:1) MIPC-B (C26)), EC 2.-.-.-
   mannosylinositol phosphorylceramide B (C26) [Golgi] + 1-phosphatidyl-1D-myo-inositol (1-16:1, 2-18:1) [Golgi membrane] -> inositol phosphomannosylinositol phosphoceramide B (C26) [Golgi] + diglyceride (1-16:1, 2-18:1) [Golgi membrane]
   Genes: IPT1
   Evidence: PMID 18296751, 9368028

53. inositolphosphotransferase (PI (1-18:0, 2-18:1) MIPC-B (C26)), EC 2.-.-.-
   mannosylinositol phosphorylceramide B (C26) [Golgi] + 1-phosphatidyl-1D-myo-inositol (1-18:0, 2-18:1) [Golgi membrane] -> inositol phosphomannosylinositol phosphoceramide B (C26) [Golgi] + diglyceride (1-18:0, 2-18:1) [Golgi membrane]
   Genes: IPT1
   Evidence: PMID 18296751, 9368028

54. inositolphosphotransferase (PI (1-18:1, 2-18:1) MIPC-B (C26)), EC 2.-.-.-
   mannosylinositol phosphorylceramide B (C26) [Golgi] + 1-phosphatidyl-1D-myo-inositol (1-18:1, 2-18:1) [Golgi membrane] -> inositol phosphomannosylinositol phosphoceramide B (C26) [Golgi] + diglyceride (1-18:1, 2-18:1) [Golgi membrane]
   Genes: IPT1
   Evidence: PMID 18296751, 9368028

55. MIPC synthase, EC 2.-.-.-, 2.4.-.-
   GDP-alpha-D-mannose + inositol-P-ceramide C (C24) -> GDP + H+ + mannosylinositol phosphorylceramide C (C24)  (Golgi)
   Genes: (CSG2 and CSH1) or (CSG2 and SUR1)
   Evidence: PMID 12954640, 18296751
   Note: model.S(604,603) curated (PR #222)

56. inositolphosphotransferase (PI (1-16:0, 2-16:1) MIPC-C (C24)), EC 2.-.-.-
   mannosylinositol phosphorylceramide C (C24) [Golgi] + 1-phosphatidyl-1D-myo-inositol (1-16:0, 2-16:1) [Golgi membrane] -> inositol phosphomannosylinositol phosphoceramide C (C24) [Golgi] + diglyceride (1-16:0, 2-16:1) [Golgi membrane]
   Genes: IPT1
   Evidence: PMID 18296751, 9368028

57. inositolphosphotransferase (PI (1-16:1, 2-16:1) MIPC-C (C24)), EC 2.-.-.-
   mannosylinositol phosphorylceramide C (C24) [Golgi] + 1-phosphatidyl-1D-myo-inositol (1-16:1, 2-16:1) [Golgi membrane] -> inositol phosphomannosylinositol phosphoceramide C (C24) [Golgi] + diglyceride (1-16:1, 2-16:1) [Golgi membrane]
   Genes: IPT1
   Evidence: PMID 18296751, 9368028

58. inositolphosphotransferase (PI (1-18:0, 2-16:1) MIPC-C (C24)), EC 2.-.-.-
   mannosylinositol phosphorylceramide C (C24) [Golgi] + 1-phosphatidyl-1D-myo-inositol (1-18:0, 2-16:1) [Golgi membrane] -> inositol phosphomannosylinositol phosphoceramide C (C24) [Golgi] + diglyceride (1-18:0, 2-16:1) [Golgi membrane]
   Genes: IPT1
   Evidence: PMID 18296751, 9368028

59. inositolphosphotransferase (PI (1-18:1, 2-16:1) MIPC-C (C24)), EC 2.-.-.-
   mannosylinositol phosphorylceramide C (C24) [Golgi] + 1-phosphatidyl-1D-myo-inositol (1-18:1, 2-16:1) [Golgi membrane] -> inositol phosphomannosylinositol phosphoceramide C (C24) [Golgi] + diglyceride (1-18:1, 2-16:1) [Golgi membrane]
   Genes: IPT1
   Evidence: PMID 18296751, 9368028

60. inositolphosphotransferase (PI (1-16:0, 2-18:1) MIPC-C (C24)), EC 2.-.-.-
   mannosylinositol phosphorylceramide C (C24) [Golgi] + 1-phosphatidyl-1D-myo-inositol (1-16:0, 2-18:1) [Golgi membrane] -> inositol phosphomannosylinositol phosphoceramide C (C24) [Golgi] + diglyceride (1-16:0, 2-18:1) [Golgi membrane]
   Genes: IPT1
   Evidence: PMID 18296751, 9368028

61. inositolphosphotransferase (PI (1-16:1, 2-18:1) MIPC-C (C24)), EC 2.-.-.-
   mannosylinositol phosphorylceramide C (C24) [Golgi] + 1-phosphatidyl-1D-myo-inositol (1-16:1, 2-18:1) [Golgi membrane] -> inositol phosphomannosylinositol phosphoceramide C (C24) [Golgi] + diglyceride (1-16:1, 2-18:1) [Golgi membrane]
   Genes: IPT1
   Evidence: PMID 18296751, 9368028

62. inositolphosphotransferase (PI (1-18:0, 2-18:1) MIPC-C (C24)), EC 2.-.-.-
   mannosylinositol phosphorylceramide C (C24) [Golgi] + 1-phosphatidyl-1D-myo-inositol (1-18:0, 2-18:1) [Golgi membrane] -> inositol phosphomannosylinositol phosphoceramide C (C24) [Golgi] + diglyceride (1-18:0, 2-18:1) [Golgi membrane]
   Genes: IPT1
   Evidence: PMID 18296751, 9368028

63. inositolphosphotransferase (PI (1-18:1, 2-18:1) MIPC-C (C24)), EC 2.-.-.-
   mannosylinositol phosphorylceramide C (C24) [Golgi] + 1-phosphatidyl-1D-myo-inositol (1-18:1, 2-18:1) [Golgi membrane] -> inositol phosphomannosylinositol phosphoceramide C (C24) [Golgi] + diglyceride (1-18:1, 2-18:1) [Golgi membrane]
   Genes: IPT1
   Evidence: PMID 18296751, 9368028

64. MIPC synthase, EC 2.-.-.-, 2.4.-.-
   GDP-alpha-D-mannose + inositol-P-ceramide C (C26) -> GDP + H+ + mannosylinositol phosphorylceramide C (C26)  (Golgi)
   Genes: (CSG2 and CSH1) or (CSG2 and SUR1)
   Evidence: PMID 12954640, 18296751
   Note: model.S(604,604) curated (PR #222)

65. inositolphosphotransferase (PI (1-16:0, 2-16:1) MIPC-C (C26)), EC 2.-.-.-
   mannosylinositol phosphorylceramide C (C26) [Golgi] + 1-phosphatidyl-1D-myo-inositol (1-16:0, 2-16:1) [Golgi membrane] -> inositol phosphomannosylinositol phosphoceramide C (C26) [Golgi] + diglyceride (1-16:0, 2-16:1) [Golgi membrane]
   Genes: IPT1
   Evidence: PMID 18296751, 9368028

66. inositolphosphotransferase (PI (1-16:1, 2-16:1) MIPC-C (C26)), EC 2.-.-.-
   mannosylinositol phosphorylceramide C (C26) [Golgi] + 1-phosphatidyl-1D-myo-inositol (1-16:1, 2-16:1) [Golgi membrane] -> inositol phosphomannosylinositol phosphoceramide C (C26) [Golgi] + diglyceride (1-16:1, 2-16:1) [Golgi membrane]
   Genes: IPT1
   Evidence: PMID 18296751, 9368028

67. inositolphosphotransferase (PI (1-18:0, 2-16:1) MIPC-C (C26)), EC 2.-.-.-
   mannosylinositol phosphorylceramide C (C26) [Golgi] + 1-phosphatidyl-1D-myo-inositol (1-18:0, 2-16:1) [Golgi membrane] -> inositol phosphomannosylinositol phosphoceramide C (C26) [Golgi] + diglyceride (1-18:0, 2-16:1) [Golgi membrane]
   Genes: IPT1
   Evidence: PMID 18296751, 9368028

68. inositolphosphotransferase (PI (1-18:1, 2-16:1) MIPC-C (C26)), EC 2.-.-.-
   mannosylinositol phosphorylceramide C (C26) [Golgi] + 1-phosphatidyl-1D-myo-inositol (1-18:1, 2-16:1) [Golgi membrane] -> inositol phosphomannosylinositol phosphoceramide C (C26) [Golgi] + diglyceride (1-18:1, 2-16:1) [Golgi membrane]
   Genes: IPT1
   Evidence: PMID 18296751, 9368028

69. inositolphosphotransferase (PI (1-16:0, 2-18:1) MIPC-C (C26)), EC 2.-.-.-
   mannosylinositol phosphorylceramide C (C26) [Golgi] + 1-phosphatidyl-1D-myo-inositol (1-16:0, 2-18:1) [Golgi membrane] -> inositol phosphomannosylinositol phosphoceramide C (C26) [Golgi] + diglyceride (1-16:0, 2-18:1) [Golgi membrane]
   Genes: IPT1
   Evidence: PMID 18296751, 9368028

70. inositolphosphotransferase (PI (1-16:1, 2-18:1) MIPC-C (C26)), EC 2.-.-.-
   mannosylinositol phosphorylceramide C (C26) [Golgi] + 1-phosphatidyl-1D-myo-inositol (1-16:1, 2-18:1) [Golgi membrane] -> inositol phosphomannosylinositol phosphoceramide C (C26) [Golgi] + diglyceride (1-16:1, 2-18:1) [Golgi membrane]
   Genes: IPT1
   Evidence: PMID 18296751, 9368028

71. inositolphosphotransferase (PI (1-18:0, 2-18:1) MIPC-C (C26)), EC 2.-.-.-
   mannosylinositol phosphorylceramide C (C26) [Golgi] + 1-phosphatidyl-1D-myo-inositol (1-18:0, 2-18:1) [Golgi membrane] -> inositol phosphomannosylinositol phosphoceramide C (C26) [Golgi] + diglyceride (1-18:0, 2-18:1) [Golgi membrane]
   Genes: IPT1
   Evidence: PMID 18296751, 9368028

72. inositolphosphotransferase (PI (1-18:1, 2-18:1) MIPC-C (C26)), EC 2.-.-.-
   mannosylinositol phosphorylceramide C (C26) [Golgi] + 1-phosphatidyl-1D-myo-inositol (1-18:1, 2-18:1) [Golgi membrane] -> inositol phosphomannosylinositol phosphoceramide C (C26) [Golgi] + diglyceride (1-18:1, 2-18:1) [Golgi membrane]
   Genes: IPT1
   Evidence: PMID 18296751, 9368028

73. MIPC synthase, EC 2.-.-.-, 2.4.-.-
   GDP-alpha-D-mannose + inositol-P-ceramide D (C24) -> GDP + H+ + mannosylinositol phosphorylceramide D (C24)  (Golgi)
   Genes: (CSG2 and CSH1) or (CSG2 and SUR1)
   Evidence: PMID 12954640, 18296751
   Note: model.S(604,605) curated (PR #222)

74. inositolphosphotransferase (PI (1-16:0, 2-16:1) MIPC-D (C24)), EC 2.-.-.-
   mannosylinositol phosphorylceramide D (C24) [Golgi] + 1-phosphatidyl-1D-myo-inositol (1-16:0, 2-16:1) [Golgi membrane] -> inositol phosphomannosylinositol phosphoceramide D (C24) [Golgi] + diglyceride (1-16:0, 2-16:1) [Golgi membrane]
   Genes: IPT1
   Evidence: PMID 18296751, 9368028

75. inositolphosphotransferase (PI (1-16:1, 2-16:1) MIPC-D (C24)), EC 2.-.-.-
   mannosylinositol phosphorylceramide D (C24) [Golgi] + 1-phosphatidyl-1D-myo-inositol (1-16:1, 2-16:1) [Golgi membrane] -> inositol phosphomannosylinositol phosphoceramide D (C24) [Golgi] + diglyceride (1-16:1, 2-16:1) [Golgi membrane]
   Genes: IPT1
   Evidence: PMID 18296751, 9368028

76. inositolphosphotransferase (PI (1-18:0, 2-16:1) MIPC-D (C24)), EC 2.-.-.-
   mannosylinositol phosphorylceramide D (C24) [Golgi] + 1-phosphatidyl-1D-myo-inositol (1-18:0, 2-16:1) [Golgi membrane] -> inositol phosphomannosylinositol phosphoceramide D (C24) [Golgi] + diglyceride (1-18:0, 2-16:1) [Golgi membrane]
   Genes: IPT1
   Evidence: PMID 18296751, 9368028

77. inositolphosphotransferase (PI (1-18:1, 2-16:1) MIPC-D (C24)), EC 2.-.-.-
   mannosylinositol phosphorylceramide D (C24) [Golgi] + 1-phosphatidyl-1D-myo-inositol (1-18:1, 2-16:1) [Golgi membrane] -> inositol phosphomannosylinositol phosphoceramide D (C24) [Golgi] + diglyceride (1-18:1, 2-16:1) [Golgi membrane]
   Genes: IPT1
   Evidence: PMID 18296751, 9368028

78. inositolphosphotransferase (PI (1-16:0, 2-18:1) MIPC-D (C24)), EC 2.-.-.-
   mannosylinositol phosphorylceramide D (C24) [Golgi] + 1-phosphatidyl-1D-myo-inositol (1-16:0, 2-18:1) [Golgi membrane] -> inositol phosphomannosylinositol phosphoceramide D (C24) [Golgi] + diglyceride (1-16:0, 2-18:1) [Golgi membrane]
   Genes: IPT1
   Evidence: PMID 18296751, 9368028

79. inositolphosphotransferase (PI (1-16:1, 2-18:1) MIPC-D (C24)), EC 2.-.-.-
   mannosylinositol phosphorylceramide D (C24) [Golgi] + 1-phosphatidyl-1D-myo-inositol (1-16:1, 2-18:1) [Golgi membrane] -> inositol phosphomannosylinositol phosphoceramide D (C24) [Golgi] + diglyceride (1-16:1, 2-18:1) [Golgi membrane]
   Genes: IPT1
   Evidence: PMID 18296751, 9368028

80. inositolphosphotransferase (PI (1-18:0, 2-18:1) MIPC-D (C24)), EC 2.-.-.-
   mannosylinositol phosphorylceramide D (C24) [Golgi] + 1-phosphatidyl-1D-myo-inositol (1-18:0, 2-18:1) [Golgi membrane] -> inositol phosphomannosylinositol phosphoceramide D (C24) [Golgi] + diglyceride (1-18:0, 2-18:1) [Golgi membrane]
   Genes: IPT1
   Evidence: PMID 18296751, 9368028

81. inositolphosphotransferase (PI (1-18:1, 2-18:1) MIPC-D (C24)), EC 2.-.-.-
   mannosylinositol phosphorylceramide D (C24) [Golgi] + 1-phosphatidyl-1D-myo-inositol (1-18:1, 2-18:1) [Golgi membrane] -> inositol phosphomannosylinositol phosphoceramide D (C24) [Golgi] + diglyceride (1-18:1, 2-18:1) [Golgi membrane]
   Genes: IPT1
   Evidence: PMID 18296751, 9368028

82. MIPC synthase, EC 2.-.-.-, 2.4.-.-
   GDP-alpha-D-mannose + inositol-P-ceramide D (C26) -> GDP + H+ + mannosylinositol phosphorylceramide D (C26)  (Golgi)
   Genes: (CSG2 and CSH1) or (CSG2 and SUR1)
   Evidence: PMID 12954640, 18296751
   Note: model.S(604,606) curated (PR #222)

83. inositolphosphotransferase (PI (1-16:0, 2-16:1) MIPC-D (C26)), EC 2.-.-.-
   mannosylinositol phosphorylceramide D (C26) [Golgi] + 1-phosphatidyl-1D-myo-inositol (1-16:0, 2-16:1) [Golgi membrane] -> inositol phosphomannosylinositol phosphoceramide D (C26) [Golgi] + diglyceride (1-16:0, 2-16:1) [Golgi membrane]
   Genes: IPT1
   Evidence: PMID 18296751, 9368028

84. inositolphosphotransferase (PI (1-16:1, 2-16:1) MIPC-D (C26)), EC 2.-.-.-
   mannosylinositol phosphorylceramide D (C26) [Golgi] + 1-phosphatidyl-1D-myo-inositol (1-16:1, 2-16:1) [Golgi membrane] -> inositol phosphomannosylinositol phosphoceramide D (C26) [Golgi] + diglyceride (1-16:1, 2-16:1) [Golgi membrane]
   Genes: IPT1
   Evidence: PMID 18296751, 9368028

85. inositolphosphotransferase (PI (1-18:0, 2-16:1) MIPC-D (C26)), EC 2.-.-.-
   mannosylinositol phosphorylceramide D (C26) [Golgi] + 1-phosphatidyl-1D-myo-inositol (1-18:0, 2-16:1) [Golgi membrane] -> inositol phosphomannosylinositol phosphoceramide D (C26) [Golgi] + diglyceride (1-18:0, 2-16:1) [Golgi membrane]
   Genes: IPT1
   Evidence: PMID 18296751, 9368028

86. inositolphosphotransferase (PI (1-18:1, 2-16:1) MIPC-D (C26)), EC 2.-.-.-
   mannosylinositol phosphorylceramide D (C26) [Golgi] + 1-phosphatidyl-1D-myo-inositol (1-18:1, 2-16:1) [Golgi membrane] -> inositol phosphomannosylinositol phosphoceramide D (C26) [Golgi] + diglyceride (1-18:1, 2-16:1) [Golgi membrane]
   Genes: IPT1
   Evidence: PMID 18296751, 9368028

87. inositolphosphotransferase (PI (1-16:0, 2-18:1) MIPC-D (C26)), EC 2.-.-.-
   mannosylinositol phosphorylceramide D (C26) [Golgi] + 1-phosphatidyl-1D-myo-inositol (1-16:0, 2-18:1) [Golgi membrane] -> inositol phosphomannosylinositol phosphoceramide D (C26) [Golgi] + diglyceride (1-16:0, 2-18:1) [Golgi membrane]
   Genes: IPT1
   Evidence: PMID 18296751, 9368028

88. inositolphosphotransferase (PI (1-16:1, 2-18:1) MIPC-D (C26)), EC 2.-.-.-
   mannosylinositol phosphorylceramide D (C26) [Golgi] + 1-phosphatidyl-1D-myo-inositol (1-16:1, 2-18:1) [Golgi membrane] -> inositol phosphomannosylinositol phosphoceramide D (C26) [Golgi] + diglyceride (1-16:1, 2-18:1) [Golgi membrane]
   Genes: IPT1
   Evidence: PMID 18296751, 9368028

89. inositolphosphotransferase (PI (1-18:0, 2-18:1) MIPC-D (C26)), EC 2.-.-.-
   mannosylinositol phosphorylceramide D (C26) [Golgi] + 1-phosphatidyl-1D-myo-inositol (1-18:0, 2-18:1) [Golgi membrane] -> inositol phosphomannosylinositol phosphoceramide D (C26) [Golgi] + diglyceride (1-18:0, 2-18:1) [Golgi membrane]
   Genes: IPT1
   Evidence: PMID 18296751, 9368028

90. inositolphosphotransferase (PI (1-18:1, 2-18:1) MIPC-D (C26)), EC 2.-.-.-
   mannosylinositol phosphorylceramide D (C26) [Golgi] + 1-phosphatidyl-1D-myo-inositol (1-18:1, 2-18:1) [Golgi membrane] -> inositol phosphomannosylinositol phosphoceramide D (C26) [Golgi] + diglyceride (1-18:1, 2-18:1) [Golgi membrane]
   Genes: IPT1
   Evidence: PMID 18296751, 9368028